One subsystem of 1263013.0 (lanl/friendlyNets), a genome-scale metabolic model of Firmicutes bacterium CAG:240: 3 reactions and 3 genes.
The model file names no subsystems; reactions are grouped by the subsystem or pathway that their identifiers have in BiGG, VMH, KEGG or MetaCyc, so a group may be only a fragment of its pathway.

1. D-Fructose-1,6-bisphosphate 1-phosphohydrolase, EC 3.1.3.11
   D-fructose-1,6-bisphosphate + H2O -> D-fructose-6-phosphate + Phosphate  (cytosol)
   Genes: CDB44540.1

2. D-fructose-1,6-bisphosphate D-glyceraldehyde-3-phosphate-lyase (glycerone-phosphate-forming), EC 4.1.2.13
   D-fructose-1,6-bisphosphate <-> Glycerone-phosphate + Glyceraldehyde3-phosphate  (cytosol)
   Genes: CDB43703.1 or CDB43705.1

3. S-(hydroxymethyl)glutathione synthase, EC 4.4.1.22
   GSH + Formaldehyde <-> S-(Hydroxymethyl)glutathione  (cytosol)

Genes: CDB44540.1, CDB43703.1, CDB43705.1

Subsystem: Methane metabolism